blankName (saracardoso/Metabolic_Models): Valine, leucine, and isoleucine metabolism
Organism: Homo sapiens
52 reactions and 48 genes.

1. MAR03747, EC 2.6.1.42
   AKG + valine -> 3-methyl-2-oxobutyrate + glutamate  (cytosol)
   Genes: BCAT1 Closed in the default model.

2. Formation of 2-Hydroxy-Isovalerate, EC 1.1.1.27
   3-methyl-2-oxobutyrate + H+ + NADH <-> NAD+ + 2-Hydroxy-Isovalerate  (cytosol)
   Genes: (LDHB and LDHA) or LDHB or LDHA or UEVLD or LDHC or LDHAL6A or LDHAL6B
   Evidence: PMID 1429566

3. MAR03777, EC 2.6.1.42
   AKG + isoleucine -> 2-oxo-3-methylvalerate + glutamate  (cytosol)
   Genes: BCAT1

4. Formation of 2-Hydroxy-3-Methyl-Valerate, EC 1.1.1.27
   2-oxo-3-methylvalerate + H+ + NADH -> NAD+ + 2-Hydroxy-3-Methyl-Valerate  (cytosol)
   Genes: (LDHB and LDHA) or LDHB or LDHA or UEVLD or LDHC or LDHAL6A or LDHAL6B
   Evidence: PMID 1429566 Closed in the default model.

5. MAR04797, EC 1.2.1.3
   2-methyl-3-oxopropanoate + H2O + NAD+ -> 2 H+ + methylmalonate + NADH  (cytosol)
   Genes: ALDH3A2 or ALDH2 or ALDH1B1 or ALDH9A1 or ALDH7A1
   Evidence: PMID 10947204, 10989432, 1527093, 16683190, 8120000, 8155713, 8634152, 9787093 Closed in the default model.

6. MAR06923, EC 2.6.1.42, 2.6.1.6
   AKG + leucine -> 4-methyl-2-oxopentanoate + glutamate  (cytosol)
   Genes: BCAT1

7. MAR06924, EC 1.13.11.-
   4-methyl-2-oxopentanoate + O2 -> beta-hydroxy-beta-methylbutyrate + CO2  (cytosol)
   Genes: ALOXE3 or ALOX12B or IDO2
   Evidence: PMID 11027593, 11027593, 11027593, 11027593

8. MAR03769, EC 1.3.8.4
   3-methylcrotonyl-CoA + ubiquinol <-> isovaleryl-CoA + ubiquinone  (mitochondria)
   Genes: IVD
   Evidence: PMID 3597357, 9214289

9. MAR03773, EC 6.4.1.4
   3-methylcrotonyl-CoA + ATP + HCO3- -> 3-methylglutaconyl-CoA + ADP + H+ + Pi  (mitochondria)
   Genes: MCCC1 and MCCC2
   Evidence: PMID 11401427

10. MAR03775, EC 4.2.1.18
   3-methylglutaconyl-CoA + H2O <-> HMG-CoA  (mitochondria)
   Genes: AUH
   Evidence: PMID 3071703

11. Formation of 3-Methyl-Glutaconate
   3-methylglutaconyl-CoA + H2O -> CoA + H+ + 3-Methyl-Glutaconate  (mitochondria)
   Evidence: PMID 7603789 Closed in the default model.

12. MAR03790, EC 1.2.3.1
   2-methyl-3-oxopropanoate + H2O + O2 -> H+ + H2O2 + methylmalonate  (cytosol)
   Genes: AOX1
   Evidence: PMID 11569919, 16143537

13. Glycine N-Acyltransferase, Phenylacetate, EC 2.3.1.13
   glycine + phenylacetyl-CoA -> CoA + H+ + Phenylacetylglycine_phacgly  (cytosol) Closed in the default model.

14. Formation of 3-Hydroxy-3-Methyl-Glutarate
   H2O + HMG-CoA -> CoA + H+ + 3-Hydroxy-3-Methyl-Glutarate  (cytosol)
   Evidence: PMID 11755680, 20470824

15. Formation of 3-Methyl-Glutarate
   H+ + NADPH + 3-Methyl-Glutaconate -> NADP+ + 3-Methyl-Glutarate  (cytosol)
   Evidence: PMID 20882351, 21050883 Closed in the default model.

16. Formation of 3-Hydroxy-Isovalerate
   H2O + 3-Hydroxyisovaleryl Coenzyme A -> CoA + H+ + 3-Hydroxyisovaleric Acid  (mitochondria)
   Evidence: PMID 4684367, 7116632 Closed in the default model.

17. MAR03206, EC 2.3.1.16
   2-methylacetoacetyl-CoA + CoA -> acetyl-CoA + propanoyl-CoA  (mitochondria)
   Genes: HADHA and HADHB and ACAA2
   Evidence: PMID 10064897, 1121274, 15043762, 2575092, 6378901, 7958339

18. Acetylation of Isoleucine
   acetyl-CoA + isoleucine -> CoA + H+ + Acetyl Isoleucine (Chemspider Id: 9964364)  (mitochondria)
   Evidence: PMID 24816252 Closed in the default model.

19. Acetylation of Leucine
   acetyl-CoA + leucine -> CoA + H+ + N-Acetylleucine  (mitochondria)
   Evidence: PMID 24816252 Closed in the default model.

20. MAR03208, EC 6.4.1.3
   ATP + HCO3- + propanoyl-CoA -> ADP + H+ + methylmalonyl-CoA + Pi  (mitochondria)
   Genes: PCCB and PCCA
   Evidence: PMID 2740237, 6765947

21. MAR03213, EC 5.1.99.1
   methylmalonyl-CoA -> (R)-methylmalonyl-CoA  (mitochondria)
   Genes: MCEE
   Evidence: PMID 11481338, 2862845, 3071715, 13934211, 11481338

22. MAR03215, EC 5.4.99.2
   (R)-methylmalonyl-CoA -> succinyl-CoA  (mitochondria)
   Genes: MMUT
   Evidence: PMID 2453061, 6124211, 9285782

23. MAR08787, EC 4.1.1.9
   H+ + methylmalonyl-CoA -> CO2 + propanoyl-CoA  (mitochondria)
   Genes: MLYCD Closed in the default model.

24. MAR03211, EC 1.3.8.7
   propanoyl-CoA + ubiquinone -> acrylyl-CoA + ubiquinol  (mitochondria)
   Genes: ACADM
   Evidence: PMID 10502673, 3597357, 4062874

25. MAR03796, EC 6.2.1.1, 6.2.1.17
   AMP + H+ + propanoyl-CoA -> CoA + propinol adenylate  (mitochondria)
   Genes: ACSS3 or ACSS2 or ACSS1
   Evidence: PMID 10843999, 1924964, 2009071, 2884217, 7341659 Closed in the default model.

26. (S)-Methylmalonyl Coenzyme A Hydrolase, EC 3.1.2.17
   H2O + methylmalonyl-CoA -> CoA + H+ + methylmalonate  (mitochondria)
   Evidence: PMID 3071714, 6885824 Closed in the default model.

27. MAR03763, EC 3.1.2.17, 1.2.1.18
   CoA + H+ + methylmalonate -> (R)-methylmalonyl-CoA + H2O  (mitochondria)
   Genes: ALDH6A1
   Evidence: PMID 3071714, 6885824 Closed in the default model.

28. MAR03744, EC 2.6.1.42
   AKG + valine -> 3-methyl-2-oxobutyrate + glutamate  (mitochondria)
   Genes: BCAT2
   Evidence: PMID 12234469, 12504794, 8938168, 9681479, 974100

29. MAR03748, EC 1.2.1.25
   3-methyl-2-oxobutyrate + CoA + NAD+ -> CO2 + isobutyryl-CoA + NADH  (mitochondria)
   Genes: BCKDHB and TMEM91 and BCKDHA

30. MAR06417, EC 2.3.1.168
   CoA + S-(2-methylpropanoyl)-dihydrolipoamide <-> dihydrolipoamide + isobutyryl-CoA  (mitochondria)
   Genes: DBT
   Evidence: PMID 9665099, 2699399, 9665099, 2699399

31. MAR03751, EC 1.3.8.1, 1.3.99.12
   isobutyryl-CoA + ubiquinone -> methacrylyl-CoA + ubiquinol  (mitochondria)
   Genes: ACADS or ACADSB
   Evidence: PMID 12855692, 6401712, 6874697, 3597357

32. MAR03753, EC 4.2.1.17
   H2O + methacrylyl-CoA -> 3-hydroxyisobutyryl-CoA  (mitochondria)
   Genes: HADHA and EHHADH and ECHS1
   Evidence: PMID 10671535, 12467702

33. MAR03755, EC 3.1.2.4
   3-hydroxyisobutyryl-CoA + H2O -> 3-hydroxyisobutyrate + CoA + H+  (mitochondria)
   Genes: HIBCH
   Evidence: PMID 11580916, 8188708

34. MAR03757, EC 1.1.1.31, 1.1.1.35
   3-hydroxyisobutyrate + NAD+ -> 2-methyl-3-oxopropanoate + H+ + NADH  (mitochondria)
   Genes: HSD17B10 or HIBADH or HADH
   Evidence: PMID 10329704, 10989433, 16466957, 16794601, 6773478, 8313870, 8687463

35. MAR03761, EC 1.2.1.18
   2-methyl-3-oxopropanoate + CoA + NAD+ -> (R)-methylmalonyl-CoA + H+ + NADH  (mitochondria)
   Genes: ALDH6A1
   Evidence: PMID 10989432, 2768248

36. MAR03795, EC 1.2.1.27
   2-methyl-3-oxopropanoate + CoA + NAD+ -> CO2 + NADH + propanoyl-CoA  (mitochondria)
   Genes: ALDH6A1
   Evidence: PMID 10989432, 1527093, 2768248, 8120000 Closed in the default model.

37. MAR08088, EC 2.6.1.22
   2-methyl-3-oxopropanoate + glutamate <-> AKG + L-3-amino-isobutanoate  (mitochondria)
   Genes: ABAT

38. MAR03778, EC 2.6.1.42
   AKG + isoleucine -> 2-oxo-3-methylvalerate + glutamate  (mitochondria)
   Genes: BCAT2
   Evidence: PMID 12234469, 12504794, 8938168, 9681479, 974100

39. MAR06419, EC 1.2.4.4
   2-oxo-3-methylvalerate + H+ + lipoamide -> CO2 + S-(2-methylbutanoyl)-dihydrolipoamide  (mitochondria)
   Genes: BCKDHB and TMEM91 and BCKDHA
   Evidence: PMID 11839747, 12387880, 15576032

40. MAR06420, EC 2.3.1.168
   CoA + S-(2-methylbutanoyl)-dihydrolipoamide -> 2-methylbutyryl-CoA + dihydrolipoamide  (mitochondria)
   Genes: DBT
   Evidence: PMID 1943690

41. MAR03783, EC 1.3.8.1, 1.3.99.12
   2-methylbutyryl-CoA + ubiquinone <-> tiglyl-CoA + ubiquinol  (mitochondria)
   Genes: ACADS or ACADSB
   Evidence: PMID 6401712

42. MAR03785, EC 4.2.1.17
   H2O + tiglyl-CoA -> (S)-3-hydroxy-2-methylbutyryl-CoA  (mitochondria)
   Genes: HADHA and EHHADH and ECHS1
   Evidence: PMID 10671535, 12467702

43. MAR03823, EC 1.1.1.178, 1.1.1.35
   (S)-3-hydroxy-2-methylbutyryl-CoA + NAD+ <-> 2-methylacetoacetyl-CoA + H+ + NADH  (mitochondria)
   Genes: HSD17B10 or HADH
   Evidence: PMID 10329704, 7639524, 8687463

44. Formation of 2-Methyl-3-Hydroxy-Butyrate
   (S)-3-hydroxy-2-methylbutyryl-CoA + H2O -> CoA + H+ + 2-Methyl-3-Hydroxy-Butyrate  (mitochondria)
   Evidence: PMID 10755375, 1861461, 8487503 Closed in the default model.

45. MAR03780, EC 1.2.1.25
   2-oxo-3-methylvalerate + CoA + NAD+ -> 2-methylbutyryl-CoA + CO2 + NADH  (mitochondria)
   Genes: BCKDHB and TMEM91 and BCKDHA

46. MAR03792, EC 2.6.1.22, 2.6.1.40
   2-methyl-3-oxopropanoate + glutamate -> AKG + D-3-amino-isobutanoate  (mitochondria)
   Genes: AGXT2 or ABAT
   Evidence: PMID 5773299 Closed in the default model.

47. MAR03765, EC 2.6.1.42, 2.6.1.6
   AKG + leucine -> 4-methyl-2-oxopentanoate + glutamate  (mitochondria)
   Genes: BCAT2
   Evidence: PMID 12234469, 12504794, 8938168, 9681479, 974100

48. MAR06421, EC 1.2.4.4
   4-methyl-2-oxopentanoate + H+ + lipoamide -> CO2 + S-(3-methylbutanoyl)-dihydrolipoamide  (mitochondria)
   Genes: BCKDHB and TMEM91 and BCKDHA
   Evidence: PMID 11839747, 12387880, 15576032

49. MAR06422, EC 2.3.1.168
   CoA + S-(3-methylbutanoyl)-dihydrolipoamide -> dihydrolipoamide + isovaleryl-CoA  (mitochondria)
   Genes: DBT
   Evidence: PMID 1943690

50. MAR03767, EC 1.2.1.25
   4-methyl-2-oxopentanoate + CoA + NAD+ -> CO2 + isovaleryl-CoA + NADH  (mitochondria)
   Genes: BCKDHB and TMEM91 and BCKDHA

51. MAR03759, EC 1.2.1.3, 1.2.3.1
   2-methyl-3-oxopropanoate + H2O + NAD+ -> 2 H+ + methylmalonate + NADH  (mitochondria)
   Genes: ALDH3A2 or ALDH2 or ALDH1B1 or AOX1 or ALDH9A1 or ALDH7A1
   Evidence: PMID 10947204, 10989432, 1527093, 16683190, 8120000, 8155713, 8634152, 9787093 Closed in the default model.

52. MAR06416, EC 1.2.4.4
   3-methyl-2-oxobutyrate + H+ + lipoamide -> CO2 + S-(2-methylpropanoyl)-dihydrolipoamide  (mitochondria)
   Genes: BCKDHB and TMEM91 and BCKDHA
   Evidence: PMID 11839747, 12387880, 15576032

Genes: HADHA, HADHB, ACAA2, PCCB, PCCA, ACADM, MCEE, MMUT, BCAT1, BCAT2, HSD17B10, HIBADH, HADH, ALDH6A1, ALDH3A2, ALDH2, ALDH1B1, ALDH9A1, ALDH7A1, DBT, BCKDHB, TMEM91, BCKDHA, ALOXE3, ALOX12B, IDO2, ABAT, MLYCD, ACADS, ACADSB, EHHADH, ECHS1, HIBCH, AOX1, IVD, MCCC1, MCCC2, AUH, AGXT2, ACSS3, ACSS2, ACSS1, LDHB, LDHA, UEVLD, LDHC, LDHAL6A, LDHAL6B